# Triacylglycerol Degradation TG(18:3(9Z,12Z,15Z)/18:0/18:1(9Z)) (SMP0013346, PW014210)

Organism: Arabidopsis thaliana
Category: Metabolite Pathway / Metabolic

## Summary
In higher plants, the primary seed storage reserve is triacylglycerol rather than carbohydrates. Thus, triacylglycerol degradation is an important pathway from which plants obtain energy for growth. First, triacylglycerol lipase, an enzyme localized to the oil body (storage vacuole) membrane, catalyzes the conversion of a triglyceride into a 1,2-diglyceride. Second, the predicted enzyme diglyceride lipase (coloured orange in the image) is theorized to catalyze the conversion of a 1,2-diglyceride iinto a 2-acylglycerol. Third, a 2-acylglycerol is spontaneously converted into a 1-monoglyceride. Fourth, acylhydrolase catalyzes the conversion of a 1-monoglyceride into glycerol. Fifth, glycerol kinase catalyzes the conversion of glycerol into glycerol 3-phosphate. Sixth, glycerol-3-phosphate dehydrogenase (coloured dark green in the image), localized to the mitochondrial inner membrane, catalyzes the conversion of glycerol 3-phosphate into glycerone phosphate.

## Steps
1. Water + TG(18:3(9Z,12Z,15Z)/18:0/18:1(9Z)) => DG(18:3(9Z,12Z,15Z)/18:0/0:0) + Oleic acid + Hydrogen Ion; enzyme: triacylglycerol lipase (SDP1); EC 3.1.1.3
2. DG(18:3(9Z,12Z,15Z)/18:0/0:0) + Water => Alpha-Linolenic acid + Hydrogen Ion + MG(0:0/18:0/0:0); enzyme: diglyceride lipase (?); EC 3.1.1.34/3.1.1.79
3. MG(0:0/18:0/0:0) => MG(18:0/0:0/0:0); spontaneous
4. Water + MG(18:0/0:0/0:0) => Glycerol + Stearic acid + Hydrogen Ion; enzyme: acylhydrolase (DSEL); EC 3.1.1.23
5. Glycerol + Adenosine triphosphate <=> Adenosine diphosphate + Hydrogen Ion + Glycerol 3-phosphate; enzyme: glycerol kinase (NHO1); EC 2.7.1.30
6. Transport: Glycerol 3-phosphate [Cytosol] => Glycerol 3-phosphate [Mitochondrial Inner Membrane]; transporter: glycerol 3-phosphate transporter (?)
7. Glycerol 3-phosphate + an electron-transfer quinone => Glycerone phosphate + electron-transfer quinol; enzyme: glycerol-3-phosphate dehydrogenase (SDP6); EC 1.1.5.3

## Linked pathways
diacylglycerol and triacylglycerol biosynthesis via TG(18:3(9Z,12Z,15Z)/18:0/18:1(9Z))

## Proteins
glycerol kinase (NHO1, Q9M8L4); acylhydrolase (DSEL, O49523); glycerol 3-phosphate transporter (?, Z0Z000); glycerol-3-phosphate dehydrogenase (SDP6, Q9SS48); diglyceride lipase (?, Z0Z000); triacylglycerol lipase (SDP1, Q9LZA6)

## Metabolites
Adenosine diphosphate; Adenosine triphosphate; Alpha-Linolenic acid; DG(18:3(9Z,12Z,15Z)/18:0/0:0); Glycerol; Glycerol 3-phosphate; Glycerone phosphate; Hydrogen Ion; MG(0:0/18:0/0:0); MG(18:0/0:0/0:0); Oleic acid; Stearic acid; TG(18:3(9Z,12Z,15Z)/18:0/18:1(9Z)); Water; an electron-transfer quinone; electron-transfer quinol

## References
PMID 22303259, PMID 21477884, PMID 14756771, PMID 12586344, PMID 11130712, PMID 27862469, PMID 11130713